Propanoate metabolism in an organism or community that the file does not name
Subsystem of Cucumber (AsaLap/PlantGEMs), a genome-scale metabolic model of an organism or community that the file does not name. It holds 12 reactions and 25 genes.

reaction | equation | compartment | EC | gene rule | PMID
R00179_c: 1-aminocyclopropane-1-carboxylate synthase 2 / ACC synthase 2 (ACS2) (ACC1) | S-Adenosyl-L-methionine → 1-Aminocyclopropane-1-carboxylate + 5'-Methylthioadenosine | cytosol | 4.4.1.14 | CsGy6G028690.1 or CsGy4G008690.1 or CsGy2G018140.1 or CsGy1G027100.1 or CsGy4G005790.1 or CsGy6G000870.1 or CsGy6G028690.1 or CsGy4G008690.1 or CsGy2G018140.1 or CsGy1G027100.1 or CsGy4G005790.1 or CsGy6G000870.1 or CsGy6G000870.1 or CsGy4G005790.1 or CsGy6G028690.1 or CsGy1G027100.1 or CsGy4G008690.1 or CsGy6G028690.1 or CsGy4G008690.1 or CsGy2G018140.1 or CsGy1G027100.1 or CsGy4G005790.1 or CsGy6G000870.1 or CsGy6G028690.1 or CsGy4G008690.1 or CsGy2G018140.1 or CsGy1G027100.1 or CsGy4G005790.1 or CsGy6G000870.1 | -
R00238_c: acetyl-CoA C-acyltransferase, putative / 3-ketoacyl-CoA thiolase, putative | 2 Acetyl-CoA ⇌ Acetoacetyl-CoA + CoA_c | cytosol | 2.3.1.16, 2.3.1.9 | CsGy3G011190.1 or CsGy2G009250.1 or CsGy3G025410.1 or CsGy3G011190.1 or CsGy2G009250.1 or CsGy3G025410.1 or CsGy7G002280.1 or CsGy1G015080.1 or CsGy3G011190.1 or CsGy2G009250.1 or CsGy3G025410.1 | -
R00935_c: methylmalonate-semialdehyde dehydrogenase, putative | (S)-Methylmalonate semialdehyde + CoA_c + NAD+ → Propanoyl-CoA + CO2_c + NADH + H+_c | cytosol | 1.2.1.27 | CsGy7G005790.1 or CsGy6G029160.1 | -
R04432_c: acyl-CoA dehydrogenase-related | Electron-transferring flavoprotein + Propanoyl-CoA ⇌ Reduced electron-transferring flavoprotein + Propenoyl-CoA | cytosol | 1.3.99.3 | CsGy3G014790.1 | -
R03045_c: enoyl-CoA hydratase/isomerase family protein | 3-Hydroxypropionyl-CoA ⇌ Propenoyl-CoA + H2O_c | cytosol | 4.2.1.17 | CsGy6G017390.1 or CsGy3G002320.1 | -
R02940_c: aldehyde dehydrogenase, mitochondrial (ALDH3) | 2-Propyn-1-al + NAD+ + H2O_c → Propynoate + NADH | cytosol | 1.2.1.3 | CsGy1G001560.1 or CsGy2G003080.1 or CsGy1G019190.1 or CsGy7G020720.1 or CsGy2G003080.1 or CsGy1G001560.1 or CsGy1G019190.1 or CsGy4G005040.1 | -
R00238_m: acetyl-CoA C-acyltransferase, putative / 3-ketoacyl-CoA thiolase, putative | 2 Acetyl-CoA ⇌ Acetoacetyl-CoA + CoA_m | mitochondrion | 2.3.1.9 | CsGy7G002280.1 or CsGy1G015080.1 | -
R00238_p: acetyl-CoA C-acyltransferase, putative / 3-ketoacyl-CoA thiolase, putative | 2 Acetyl-CoA ⇌ Acetoacetyl-CoA + CoA | compartment p | 2.3.1.9 | CsGy7G002280.1 or CsGy1G015080.1 | -
R00238_x: acetyl-CoA C-acyltransferase, putative / 3-ketoacyl-CoA thiolase, putative | 2 Acetyl-CoA ⇌ CoA_x + Acetoacetyl-CoA | compartment x | 2.3.1.9 | CsGy7G002280.1 or CsGy1G015080.1 | -
R00742_c: acetyl-CoA carboxylase 1 (ACC1) | ATP_c + Acetyl-CoA + HCO3- → Malonyl-CoA + ADP_c + Orthophosphate_c | cytosol | 6.4.1.2 | CsGy5G014470.1 or CsGy4G014960.1 | -
R00742_p: acetyl-CoA carboxylase 1 (ACC1) | ATP_p + Acetyl-CoA + HCO3- → Malonyl-CoA + ADP_p + Orthophosphate_p | compartment p | 6.4.1.2 | CsGy5G014470.1 or CsGy4G014960.1 | -
R01000_c: L-lactate dehydrogenase, putative | 2-Hydroxybutanoic acid + NAD+ → 2-Oxobutanoate + NADH + H+_c | cytosol | 1.1.1.27 | CsGy5G004100.1 or CsGy5G004090.1 | -

Genes: CsGy6G028690.1, CsGy4G008690.1, CsGy2G018140.1, CsGy1G027100.1, CsGy4G005790.1, CsGy6G000870.1, CsGy3G011190.1, CsGy2G009250.1, CsGy3G025410.1, CsGy7G002280.1, CsGy1G015080.1, CsGy5G014470.1, CsGy4G014960.1, CsGy7G005790.1, CsGy6G029160.1, CsGy5G004100.1, CsGy5G004090.1, CsGy1G001560.1, CsGy2G003080.1, CsGy1G019190.1, CsGy7G020720.1, CsGy4G005040.1, CsGy6G017390.1, CsGy3G002320.1, CsGy3G014790.1